Aminobenzoate degradation in Gardnerella vaginalis ATCC 14018 = JCM 11026
Subsystem of 585528.6 (emmamglass/bacterialvaginosis_interactions), a genome-scale metabolic model of Gardnerella vaginalis ATCC 14018 = JCM 11026. It holds 4 reactions and 5 genes.
The model file names no subsystems; reactions are grouped by the subsystem or pathway that their identifiers have in BiGG, VMH, KEGG or MetaCyc, so a group may be only a fragment of its pathway.
Gene identifiers with a prefix, such as phr:C6569_00880, appear to be sequence matches in KEGG and can belong to other species.

1. nitrosobenzene:NADP+ oxidoreductase, EC 1.7.1.-
   Nitrobenzol + NADPH + H+ <-> Nitrosobenzene + H2O + NADP  (cytosol)
   Genes: ag:AAK26512

2. hydroxylaminobenzene:NADP+ oxidoreductase, EC 1.7.1.-
   NADPH + H+ + Nitrosobenzene <-> N-Hydroxyarylamine + NADP  (cytosol)
   Genes: ag:AAK26512

3. vanillin:NAD oxidoreductase, EC 1.2.1.67
   Vanillin + H2O + NAD <-> Vanillate + NADH + 2 H+  (cytosol)
   Genes: phr:C6569_00880 or pstg:E8M01_18255

4. Acylamide aminohydrolase, EC 3.5.1.4
   Benzamide + H2O -> NH3 + Benzoate  (cytosol)
   Genes: lagg:B0E33_10030 or vei:Veis_0353